adenosine ribonucleotides de novo biosynthesis in an organism or community that the file does not name
Subsystem of R_intestinalis_L182 (cumbof/muODE), a genome-scale metabolic model of an organism or community that the file does not name. It holds 5 reactions and 4 genes.

reaction | equation | compartment | EC | gene rule | PMID
ATP:AMP phosphotransferase | H+ + ATP + AMP ⇌ 2 ADP | cytosol | 2.7.4.3 | LR027880_1_3524 | -
IMP:L-aspartate ligase (GDP-forming) | GTP + L-Aspartate + IMP → Phosphate + 2 H+ + GDP + Adenylosuccinate | cytosol | 6.3.4.4 | LR027880_1_1600 or LR027880_1_2987 | -
N6-(1,2-dicarboxyethyl)AMP AMP-lyase (fumarate-forming) | Adenylosuccinate ⇌ AMP + Fumarate | cytosol | 4.3.2.2 | LR027880_1_1261 | -
1-(5'-Phosphoribosyl)-5-amino-4-(N-succinocarboxamide)-imidazole AMP-lyase | SAICAR ⇌ H+ + Fumarate + AICAR | cytosol | 4.3.2.2 | LR027880_1_1261 | -
ATP:dAMP phosphotransferase | H+ + ATP + dAMP ⇌ ADP + dADP | cytosol | 2.7.4.3 | LR027880_1_3524 | -